One subsystem of 1496.2547.PATRIC.KEGGprot.bhi (csbl/cdifficile_diet_interactions), a genome-scale metabolic model of an organism or community that the file does not name: 4 reactions and 4 genes.
The model file names no subsystems; reactions are grouped by the subsystem or pathway that their identifiers have in BiGG, VMH, KEGG or MetaCyc, so a group may be only a fragment of its pathway.
The model names genes by KEGG entries, such as bacc:BRDCF_p905. These are probably homologs, not this organism's own genes.

1. Udp-2,3-Bis(3-Hydroxytetradecanoyl)Glucosamine:2,3-Bis-(3-Hydroxytetradecanoyl)-Alpha-D-Glucosaminyl-1-Phosphate 2,3-Bis(3-Hydroxytetradecanoyl)-Glucosaminyltransferase, EC 2.4.1.182
   UDP-2,3-bis(3-hydroxytetradecanoyl)glucosamine + Lipid X <-> Lipid A disaccharide + UDP  (cytosol)
   Genes: bacc:BRDCF_p905

2. Endotoxin Synthesis (myristoyl transferase), EC 2.3.1.-
   kdo2-lipid a + ACP <-> Lauroyl-KDO2-lipid IV(A) + Myristoyl-ACP  (cytosol)
   Genes: btrh:F543_17070

3. 3-Deoxy-Manno-Octulosonate-8-Phosphatase, EC 3.1.3.45
   3-Deoxy-D-manno-octulosonate8-phosphate + H2O -> Phosphate + KDO  (cytosol)
   Genes: era:ERE_05920

4. CTP:3-deoxy-D-manno-octulosonate cytidylyltransferase, EC 2.7.7.38
   KDO + CTP -> CMP-KDO + PPi + H+  (cytosol)
   Genes: cmed:FE773_05215

Subsystem: Lipopolysaccharide biosynthesis